De Novo Triacylglycerol Biosynthesis TG(10:0/a-13:0/19:0) (PW141261)

Organism: Mus musculus
Category: Metabolic
Propagated by homology from PW032828

Description:
A triglyceride (TG, triacylglycerol, TAG, or triacylglyceride) is an ester derived from glycerol and three fatty acids. Triglycerides are the main constituents of body fat in humans and other animals, as well as vegetable fat. They are also present in the blood to enable the bidirectional transference of adipose fat and blood glucose from the liver, and are a major component of human skin oils. (Wikipedia) De novo biosynthesis of triglycerides is also known as the phosphatidic acid pathway, and it is mainly associated with the liver and adipose tissue. All membrane-localized enzymes are coloured dark green in the image. First, dihydroxyacetone phosphate (or glycerone phosphate) from glycolysis is used by the cytosolic enzyme glycerol-3-phosphate dehydrogenase [NAD(+)] to synthesize sn-glycerol 3-phosphate. Second, the mitochondrial outer membrane enzyme glycerol-3-phosphate acyltransferase esterifies an acyl-group to the sn-1 position of sn-glycerol 3-phosphate to form 1-acyl-sn-glycerol 3-phosphate (lysophosphatidic acid or LPA). The next three steps are localized to the endoplasmic reticulum membrane. The enzyme 1-acyl-sn-glycerol-3-phosphate acyltransferase converts LPA into phosphatidic acid (1,2-diacyl-sn-glycerol 3-phosphate) by esterifying an acyl-group to the sn-2 position of the glycerol backbone. Next, magnesium-dependent phosphatidate phosphatase catalyzes the conversion of phosphatidic acid into diacylglycerol. Last, the enzyme diacylglycerol O-acyltransferase synthesizes triacylglycerol from diacylglycerol and a fatty acyl-CoA.

Proteins:
Glycerol-3-phosphate dehydrogenase [NAD(+)], cytoplasmic (Gpd1, P13707); Glycerol-3-phosphate dehydrogenase [NAD(+)], cytoplasmic (Gpd1, Q5DTS5); Glycerol-3-phosphate acyltransferase; 1-acyl-sn-glycerol-3-phosphate acyltransferase

Genes in the diagram:
Gpam, Agpat1, Lpin1, Dgat1

Metabolites:
Anteisotridecanoyl-CoA; Coenzyme A; Decanoyl-CoA; DG(10:0/a-13:0/0:0); Dihydroxyacetone phosphate; Glycerol 3-phosphate; Hydrogen Ion; LysoPA(10:0/0:0); NAD; NADH; Nonadecanoyl-CoA; PA(10:0/a-13:0); Phosphate; TG(10:0/a-13:0/19:0); Water

Reactions among these elements:
1. Dihydroxyacetone phosphate + NADH => Glycerol 3-phosphate + NAD; enzyme: Glycerol-3-phosphate dehydrogenase [NAD(+)], cytoplasmic (Gpd1)
2. Decanoyl-CoA + Glycerol 3-phosphate => Coenzyme A + LysoPA(10:0/0:0); enzyme: Glycerol-3-phosphate acyltransferase (Gpam), glycerol-3-phosphate acyltransferase
3. LysoPA(10:0/0:0) + Anteisotridecanoyl-CoA => Coenzyme A + PA(10:0/a-13:0); enzyme: 1-Acyl-sn-glycerol-3-phosphate acyltransferase (Agpat2)
4. PA(10:0/a-13:0) + Water => DG(10:0/a-13:0/0:0) + Phosphate; enzyme: Phosphatidate phosphatase (Lpin1)
5. DG(10:0/a-13:0/0:0) + Nonadecanoyl-CoA => TG(10:0/a-13:0/19:0) + Coenzyme A; enzyme: Diacylglycerol O-acyltransferase